One subsystem of ecModel_batch (SysBioChalmers/EnzymeConstrained_humanModels), a genome-scale metabolic model of Homo sapiens: 16 reactions and 8 genes.

1. (No1)
   LacCer pool [Golgi apparatus] + UDP-N-acetylglucosamine [Golgi apparatus] + 0.00029869 prot_Q9BYG0 [extracellular] => H+ [Golgi apparatus] + lc3Cer [Golgi apparatus] + UDP [Golgi apparatus]
   Genes: B3GNT5

2. (No1)
   lc3Cer [Golgi apparatus] + UDP-galactose [Golgi apparatus] + 5.4616e-08 prot_Q9Y2C3 [extracellular] => H+ [Golgi apparatus] + lc4Cer [Golgi apparatus] + UDP [Golgi apparatus]
   Genes: B3GALT5

3. (arm)
   CMP-N-acetylneuraminate + lc4Cer => pmet_HMR_8318  (Golgi apparatus)
   Genes: ST3GAL4 or ST3GAL3

4. (No1)
   0.00047081 prot_Q11206 [extracellular] + pmet_HMR_8318 [Golgi apparatus] => acngalacglcgalgluside heparan sulfate [Golgi apparatus] + CMP [Golgi apparatus] + H+ [Golgi apparatus]
   Genes: ST3GAL4

5. (No2)
   8.6806e-06 prot_Q11203 [extracellular] + pmet_HMR_8318 [Golgi apparatus] => acngalacglcgalgluside heparan sulfate [Golgi apparatus] + CMP [Golgi apparatus] + H+ [Golgi apparatus]
   Genes: ST3GAL3

6. (No1)
   lc3Cer [Golgi apparatus] + UDP-galactose [Golgi apparatus] + 0.0015694 prot_Q9Y2A9 [extracellular] => H+ [Golgi apparatus] + lactoneotetraosylceramide [Golgi apparatus] + UDP [Golgi apparatus]
   Genes: B3GNT3

7. (No1)
   lactoneotetraosylceramide [Golgi apparatus] + UDP-N-acetylglucosamine [Golgi apparatus] + 0.0015694 prot_Q9NY97 [extracellular] => H+ [Golgi apparatus] + nLc5Cer [Golgi apparatus] + UDP [Golgi apparatus]
   Genes: B3GNT2

8. (No1)
   nLc5Cer [Golgi apparatus] + UDP-galactose [Golgi apparatus] + 0.0015694 prot_Q9Y2A9 [extracellular] => H+ [Golgi apparatus] + nLc6Cer [cytosol] + UDP [Golgi apparatus]
   Genes: B3GNT3

9. UDP-GlcNac:Betagal Beta-1, 3-N-Acetylglucosaminyltransferase 3, Golgi Apparatus (No1)
   nLc5Cer [Golgi apparatus] + UDP-galactose [Golgi apparatus] + 0.0015694 prot_Q9Y2A9 [extracellular] => H+ [Golgi apparatus] + nLc6Cer [Golgi apparatus] + UDP [Golgi apparatus]
   Genes: B3GNT3

10. (No1)
   nLc6Cer [Golgi apparatus] + UDP-N-acetylglucosamine [Golgi apparatus] + 0.0015694 prot_Q9NY97 [extracellular] => H+ [Golgi apparatus] + nLc7Cer [Golgi apparatus] + UDP [Golgi apparatus]
   Genes: B3GNT2

11. (No1)
   nLc7Cer [Golgi apparatus] + UDP-galactose [Golgi apparatus] + 0.0015694 prot_Q9Y2A9 [extracellular] => H+ [Golgi apparatus] + nLc8Cer [Golgi apparatus] + UDP [Golgi apparatus]
   Genes: B3GNT3

12. (No1)
   nLc6Cer [Golgi apparatus] + UDP-N-acetylglucosamine [Golgi apparatus] + 0.003781 prot_Q8N0V5 [extracellular] => G00077 [Golgi apparatus] + H+ [Golgi apparatus] + UDP [Golgi apparatus]
   Genes: GCNT2

13. (No1)
   G00077 [Golgi apparatus] + UDP-galactose [Golgi apparatus] + 0.0015694 prot_Q9Y2A9 [extracellular] => H+ [cytosol] + iso-nLc8Cer [cytosol] + UDP [Golgi apparatus]
   Genes: B3GNT3

14. UDP-GlcNac:Betagal Beta-1, 3-N-Acetylglucosaminyltransferase 3, Golgi Apparatus (No1)
   G00077 [Golgi apparatus] + UDP-galactose [Golgi apparatus] + 0.0015694 prot_Q9Y2A9 [extracellular] => H+ [Golgi apparatus] + UDP [Golgi apparatus] + I-Antigen [Golgi apparatus]
   Genes: B3GNT3

15. (No1)
   CMP-N-acetylneuraminate [Golgi apparatus] + nLc6Cer [Golgi apparatus] + 0.00047081 prot_Q9Y274 [extracellular] => CMP [Golgi apparatus] + H+ [Golgi apparatus] + VI3NeuAc-nLc6Cer [Golgi apparatus]
   Genes: ST3GAL6

16. (No1)
   CMP-N-acetylneuraminate [Golgi apparatus] + lactoneotetraosylceramide [Golgi apparatus] + 0.00047081 prot_Q9Y274 [extracellular] => CMP [Golgi apparatus] + H+ [Golgi apparatus] + sialyl-3-paragloboside [Golgi apparatus]
   Genes: ST3GAL6

Subsystem: Blood group biosynthesis